CP045359 (sDiegoMart/coralme): Glyoxylate Metabolism
Organism: an organism or community that the file does not name
4 reactions and 4 genes.
The model file names no subsystems; reactions are grouped by the subsystem or pathway that their identifiers have in BiGG, VMH, KEGG or MetaCyc, so a group may be only a fragment of its pathway.

reaction | equation | compartment | EC | gene rule | PMID
Glycerate kinase | ATP + (R)-Glycerate → ADP + H+ + 3-Phospho-D-glycerate | cytosol | 2.7.1.31 | G_PA14_50760 [FIU98_07200] | -
Glycolate dehydrogenase (NAD) | H+ + NADH + Glyoxylate → NAD+ + Glycolate | cytosol | 1.1.1.26, 1.1.1.29, 1.1.1.79 | G_PA14_61210 [FIU98_19435] | -
Glycolate dehydrogenase (NADP) | H+ + NADPH + Glyoxylate → NADP+ + Glycolate | cytosol | 1.1.1.79, 1.1.1.81 | G_PA14_45030 [FIU98_14990] | -
Glyoxalate carboligase | H+ + 2 Glyoxylate → CO2 + 2-Hydroxy-3-oxopropanoate | cytosol | 4.1.1.47 | G_PA14_45000 [FIU98_14975] | -